One subsystem of Gut microbiome atlas model msp_0649, a genome-scale metabolic model of Acidaminococcus sp. Marseille-P4266 (metagenomic species pangenome msp_0649): 6 reactions.
The model file names no subsystems; reactions are grouped by the subsystem or pathway that their identifiers have in BiGG, VMH, KEGG or MetaCyc, so a group may be only a fragment of its pathway.

1. 3-Fumarylpyruvate acylhydrolase, EC 3.7.1.5
   H2O + 3-Fumarylpyruvate => Pyruvate + H+ + Fumarate  (cytosol)

2. rxn01203, EC 4.1.2.-
   2,4-Dihydroxyhept-2-enedioate => Pyruvate + 4-Oxobutanoate  (cytosol)

3. 5-Carboxymethyl-2-hydroxymuconate, EC 5.3.3.10
   5-Carboxymethyl-2-hydroxymuconate => 5-Carboxy-2-oxohept-3-enedioate  (cytosol)

4. 5-Oxopent-3-ene-1,2,5-tricarboxylate carboxy-lyase, EC 4.1.1.68
   H+ + 5-Carboxy-2-oxohept-3-enedioate => CO2 + 2-Hydroxyhepta-2,4-dienedioate  (cytosol)

5. rxn02885, EC 5.3.3.-
   2-Hydroxyhepta-2,4-dienedioate => 2-Oxohept-3-enedioate  (cytosol)

6. 3,4-Dihydroxyphenylethyleneglycol:NAD+ oxidoreductase, EC 1.1.1.1
   NADH + H+ + 3,4-Dihydroxymandelaldehyde => NAD + 3,4-Dihydroxyphenylethyleneglycol  (cytosol)

Subsystem: Tyrosine metabolism